filtered-Reactions.tbl (DriesClose/Validation-PaRMMoSaHN): aromatic biogenic amine degradation (bacteria)
Organism: an organism or community that the file does not name
24 reactions and 3 genes.

1. 2,5-dioxopentanoate:NADP+ 5-oxidoreductase (rxn00196_c0), EC 1.2.1.3, 1.1.1.70
   H2O + NADP + 2,5-Dioxopentanoate ⇌ 2 H+ + 2-Oxoglutarate + NADPH  (cytosol)
   Genes: BPNJPA_01710 or BPNJPA_01715 or BPNJPA_14555
   KEGG R00264; MetaNetX MNXR106443

2. Acetaldehyde:NAD+ oxidoreductase (rxn00506_c0), EC 1.2.1.3, 1.1.1.70
   H2O + NAD + Acetaldehyde → 2 H+ + NADH + Acetate  (cytosol)
   Genes: BPNJPA_01710 or BPNJPA_01715 or BPNJPA_14555
   KEGG R00710; MetaNetX MNXR95749

3. 3-aminopropanal:NAD+ oxidoreductase (rxn00653_c0), EC 1.2.1.3, 1.1.1.70
   2 H+ + NADH + beta-Alanine ⇌ H2O + NAD + 3-Aminopropanal  (cytosol)
   Genes: BPNJPA_01710 or BPNJPA_01715 or BPNJPA_14555
   KEGG R00904; MetaNetX MNXR95748

4. D-Glyceraldehyde:NAD+ oxidoreductase (rxn01286_c0), EC 1.2.1.3, 1.1.1.70
   H2O + NAD + D-Glyceraldehyde → 2 H+ + NADH + Glycerate  (cytosol)
   Genes: BPNJPA_01710 or BPNJPA_01715 or BPNJPA_14555
   KEGG R01752; MetaNetX MNXR100310

5. 4-Aminobutyraldehyde:NAD+ oxidoreductase (rxn01459_c0), EC 1.2.1.3, 1.1.1.70
   H2O + NADP + 4-Aminobutanal → 2 H+ + NADPH + GABA  (cytosol)
   Genes: BPNJPA_01710 or BPNJPA_01715 or BPNJPA_14555
   KEGG R01986; MetaNetX MNXR94991

6. 4-aminobutanal:NAD+ 1-oxidoreductase (rxn01851_c0), EC 1.2.1.3, 1.1.1.70
   H2O + NAD + 4-Aminobutanal → 2 H+ + NADH + GABA  (cytosol)
   Genes: BPNJPA_01710 or BPNJPA_01715 or BPNJPA_14555
   KEGG R02549; MetaNetX MNXR95191

7. Indole-3-acetaldehyde:NAD+ oxidoreductase (rxn01937_c0), EC 1.2.1.3, 1.1.1.70
   H2O + NAD + Indoleacetaldehyde ⇌ 2 H+ + NADH + Indoleacetate  (cytosol)
   Genes: BPNJPA_01710 or BPNJPA_01715 or BPNJPA_14555
   KEGG R02678; MetaNetX MNXR95744

8. 2-Propyn-1-al:NAD+ oxidoreductase (rxn02106_c0), EC 1.2.1.3, 1.1.1.70
   H2O + NAD + 2-Propyn-1-al ⇌ 2 H+ + NADH + Propynoate  (cytosol)
   Genes: BPNJPA_01710 or BPNJPA_01715 or BPNJPA_14555
   KEGG R02940; MetaNetX MNXR107839

9. D-Glucuronolactone:NAD+ oxidoreductase (rxn02122_c0), EC 1.2.1.3, 1.1.1.70
   2 H2O + NAD + Glucurone → 3 H+ + NADH + D-Glucarate  (cytosol)
   Genes: BPNJPA_01710 or BPNJPA_01715 or BPNJPA_14555
   KEGG R02957; MetaNetX MNXR95753

10. 4-Trimethylammoniobutanal:NAD+ 1-oxidoreductase (rxn02350_c0), EC 1.2.1.3, 1.1.1.70
   H2O + NAD + 4-Trimethylammoniobutanal ⇌ 2 H+ + NADH + gamma-butyrobetaine  (cytosol)
   Genes: BPNJPA_01710 or BPNJPA_01715 or BPNJPA_14555
   KEGG R03283; MetaNetX MNXR108074

11. 3,4-Dihydroxyphenylacetaldehyde:NAD+ oxidoreductase (rxn02364_c0), EC 1.2.1.3, 1.1.1.70
   H2O + NAD + Protocatechuatealdehyde ⇌ 2 H+ + NADH + Homoprotocatechuate  (cytosol)
   Genes: BPNJPA_01710 or BPNJPA_01715 or BPNJPA_14555
   KEGG R03300; MetaNetX MNXR94831

12. (S)-Methylmalonate semialdehyde:NAD+ oxidoreductase (rxn02729_c0), EC 1.2.1.3, 1.1.1.70
   H2O + NAD + 3-Oxo-2-methylpropanoate ⇌ 2 H+ + NADH + Methylmalonate  (cytosol)
   Genes: BPNJPA_01710 or BPNJPA_01715 or BPNJPA_14555

13. Imidazole acetaldehyde:NAD+ oxidoreductase (rxn02853_c0), EC 1.2.1.3, 1.1.1.70
   H2O + NAD + Imidazole acetaldehyde ⇌ 2 H+ + NADH + 4-Imidazoleacetate  (cytosol)
   Genes: BPNJPA_01710 or BPNJPA_01715 or BPNJPA_14555
   KEGG R04065; MetaNetX MNXR95745

14. 3alpha,7alpha-Dihydroxy-5beta-cholestan-26-al:NAD+ oxidoreductase (rxn03106_c0), EC 1.2.1.3, 1.1.1.70
   H2O + NAD + 3alpha,7alpha-Dihydroxy-5beta-cholestan-26-al ⇌ 2 H+ + NADH + 3alpha,7alpha-Dihydroxy-5beta-cholestanate  (cytosol)
   Genes: BPNJPA_01710 or BPNJPA_01715 or BPNJPA_14555
   KEGG R04506; MetaNetX MNXR108934

15. 3,4-Dihydroxymandelaldehyde:NAD+ oxidoreductase (rxn03335_c0), EC 1.2.1.3, 1.1.1.70
   H2O + NAD + 3,4-Dihydroxymandelaldehyde ⇌ 2 H+ + NADH + Dihydroxymandelic acid  (cytosol)
   Genes: BPNJPA_01710 or BPNJPA_01715 or BPNJPA_14555
   KEGG R04882; MetaNetX MNXR109188

16. 3-Methoxy-4-hydroxyphenylglycolaldehyde:NAD+ oxidoreductase (rxn03343_c0), EC 1.2.1.3, 1.1.1.70
   H2O + NAD + 3-Methoxy-4-hydroxyphenylglycolaldehyde ⇌ 2 H+ + NADH + Vanillylmandelic acid  (cytosol)
   Genes: BPNJPA_01710 or BPNJPA_01715 or BPNJPA_14555
   KEGG R04891; MetaNetX MNXR109196

17. 5-Hydroxyindoleacetaldehyde:NAD+ oxidoreductase (rxn03354_c0), EC 1.2.1.3, 1.1.1.70
   H2O + NAD + 5-Hydroxyindoleacetaldehyde ⇌ 2 H+ + NADH + 5-Hydroxyindoleacetate  (cytosol)
   Genes: BPNJPA_01710 or BPNJPA_01715 or BPNJPA_14555
   KEGG R04903; MetaNetX MNXR109205

18. N4-Acetylaminobutanal:NAD+ oxidoreductase (rxn03423_c0), EC 1.2.1.3, 1.1.1.70
   H2O + NAD + N4-Acetylaminobutanal ⇌ 2 H+ + NADH + 4-Acetamidobutanoate  (cytosol)
   Genes: BPNJPA_01710 or BPNJPA_01715 or BPNJPA_14555
   KEGG R05050; MetaNetX MNXR101805

19. Chloroacetaldehyde:NAD+ oxidoreductase (rxn03598_c0), EC 1.2.1.3, 1.1.1.70
   H2O + NAD + 2-Chloroethanal ⇌ 2 H+ + NADH + Chloroacetic acid  (cytosol)
   Genes: BPNJPA_01710 or BPNJPA_01715 or BPNJPA_14555
   KEGG R05286; MetaNetX MNXR109457

20. Aldehyde:NAD+ oxidoreductase (rxn04234_c0), EC 1.2.1.3, 1.1.1.70
   H2O + NAD + Perillaldehyde ⇌ 2 H+ + NADH + Perillic acid  (cytosol)
   Genes: BPNJPA_01710 or BPNJPA_01715 or BPNJPA_14555
   KEGG R06366; MetaNetX MNXR110183

21. 1-octanal dehydrogenase (NAD+) (rxn09975_c0), EC 1.2.1.3, 1.1.1.70
   H2O + NAD + octanal ⇌ 2 H+ + NADH + octanoate  (cytosol)
   Genes: BPNJPA_01710 or BPNJPA_01715 or BPNJPA_14555
   MetaNetX MNXR95760

22. aldehyde dehydrogenase, putative / antiquitin, putative (rxn31363_c0), EC 1.2.1.3, 1.1.1.70
   H2O + NADP + Acetaldehyde → 2 H+ + NADPH + Acetate  (cytosol)
   Genes: BPNJPA_01710 or BPNJPA_01715 or BPNJPA_14555

23. 3-Butyn-1-al:NAD+ oxidoreductase (rxn33160_c0), EC 1.2.1.3, 1.1.1.70
   H2O + NAD + 3-Butyn-1-al ⇌ 2 H+ + NADH + 3-Butynoate  (cytosol)
   Genes: BPNJPA_01710 or BPNJPA_01715 or BPNJPA_14555

24. ALDEHYDE DEHYDROGENASE (rxn38862_c0), EC 1.2.1.3, 1.1.1.70
   H2O + NAD + 2-Oxopropanal → Pyruvate + 2 H+ + NADH  (cytosol)
   Genes: BPNJPA_01710 or BPNJPA_01715 or BPNJPA_14555